One subsystem of blankName (QuantitativeBiology/ai-hackathon-humangem), a genome-scale metabolic model of Homo sapiens: 18 reactions.

reaction | equation | compartment | EC | gene rule | PMID
MAR09725 | NADP+ [cytosol] + NADPH [nucleus] <=> NADP+ [nucleus] + NADPH [cytosol] | several | - | - | -
MAR00023 | 11-cis-retinol [cytosol] + 18-hydroxy-all-trans-retinoate [cytosol] + 18-hydroxy-all-trans-retinoate [endoplasmic reticulum] + 4-hydroxyvitamin A1 [cytosol] + 4-hydroxyvitamin A1 [endoplasmic reticulum] + 4-OH-13-cis-retinal [cytosol] + 4-OH-13-cis-retinal [endoplasmic reticulum] + 4-OH-retinal [cytosol] + 4-OH-retinal [endoplasmic reticulum] + 4-oxo-13-cis-retinoate [endoplasmic reticulum] + 4-oxo-9-cis-retinal [cytosol] + 4-oxo-9-cis-retinal [endoplasmic reticulum] + 4-oxo-9-cis-retinoyl-beta-glucuronide [cytosol] + 4-oxo-9-cis-retinoyl-beta-glucuronide [endoplasmic reticulum] + 4-oxo-all-trans-retinoate [cytosol] + 4-oxo-all-trans-retinoate [endoplasmic reticulum] + 4-oxoretinol [cytosol] + 5,8-epoxy-13-cis-retinoate [cytosol] + 9-cis-retinol [cytosol] + N-retinylidene-N-retinylethanolamine [cytosol] => vitamin A derivatives [cytosol] | several | - | - | -
MAR00022 | [protein]-N6-(lipoyl)lysine [cytosol] + biotin [cytosol] + CoA [cytosol] + cobamide-coenzyme [mitochondria] + cytochrome-C [mitochondria] + FADH2 [cytosol] + L-carnitine [cytosol] + NADH [cytosol] + NADPH [cytosol] + riboflavin [cytosol] + tetrahydrobiopterin [cytosol] + THF [cytosol] + ubiquinol [mitochondria] + 0.1 vitamin A derivatives [cytosol] + 0.1 vitamin D derivatives [cytosol] + 0.1 vitamin E derivatives [cytosol] => cofactors and vitamins [cytosol] | several | - | - | -
MAR00021 | alanine [cytosol] + arginine [cytosol] + asparagine [cytosol] + aspartate [cytosol] + cholesterol [cytosol] + cholesterol-ester pool [endoplasmic reticulum] + CL pool [cytosol] + cysteine [cytosol] + DNA [nucleus] + DNA-5-methylcytosine [nucleus] + glutamate [cytosol] + glutamine [cytosol] + glycine [cytosol] + histidine [cytosol] + isoleucine [cytosol] + leucine [cytosol] + lipid droplet [cytosol] + lysine [cytosol] + methionine [cytosol] + phenylalanine [cytosol] + phosphatidate-LD-TAG pool [cytosol] + PI pool [cytosol] + proline [cytosol] + RNA [cytosol] + serine [cytosol] + SM pool [cytosol] + threonine [cytosol] + tryptophan [cytosol] + tyrosine [cytosol] + valine [cytosol] + glycogen [cytosol] + cofactors and vitamins [cytosol] => biomass [cytosol] | several | - | - | - Closed in the default model.
HMR Biomass Renal Cancer Reaction | 0.0031466 1,2-diacylglycerol-LD-TAG pool [cytosol] + 0.0012642 2-lysolecithin pool [cytosol] + 0.11871 alanine [cytosol] + 0.0009274 arginine [cytosol] + 0.012056 asparagine [cytosol] + 0.69277 aspartate [cytosol] + 0.0082708 cholesterol [cytosol] + 0.0065713 cholesterol-ester pool [endoplasmic reticulum] + 0.00057356 CL pool [cytosol] + 0.0012056 cysteine [cytosol] + 0.007581 DNA [nucleus] + 0.16786 glutamate [cytosol] + 0.19104 glutamine [cytosol] + 0.13911 glycine [cytosol] + 0.028749 histidine [cytosol] + 0.0037096 isoleucine [cytosol] + 0.011129 leucine [cytosol] + 0.009274 lysine [cytosol] + 0.0018548 methionine [cytosol] + 0.017171 PC-LD pool [cytosol] + 0.020051 PE-LD pool [cytosol] + 0.0037096 phenylalanine [cytosol] + 0.016414 phosphatidate-LD-TAG pool [cytosol] + 0.0030972 PI pool [cytosol] + 0.017992 proline [cytosol] + 0.005891 PS-LD pool [cytosol] + 0.0308145 RNA [cytosol] + 0.037096 serine [cytosol] + 0.0024143 SM pool [cytosol] + 0.027482 TAG-LD pool [cytosol] + 0.020403 threonine [cytosol] + 0.0009274 tryptophan [cytosol] + 0.0055644 tyrosine [cytosol] + 0.012056 valine [cytosol] + 0.26551 glycogen [cytosol] + 0.001 cofactors and vitamins [cytosol] + 0.0038601 1-acylglycerol-3P pool [cytosol] => biomass [cytosol] | several | 2.5.1.18 | - | - Closed in the default model.
MAR00033 | 24-oxo-1alpha,23,25-trihydroxyvitamin D3 [cytosol] + 24-oxo-1alpha,23,25-trihydroxyvitamin D3 [mitochondria] + 25-hydroxyvitamin D3-26,23-lactone [cytosol] + 25-hydroxyvitamin D3-26,23-lactone [mitochondria] => vitamin D derivatives [cytosol] | several | - | - | -
MAR00034 | 3-carboxy-alpha-chromanol + gamma-CEHC-glucuronide => vitamin E derivatives | cytosol | - | - | -
MAR00035 | (1aalpha,2beta,3alpha,11calpha)-1a,2,3,11c-tetrahydro-6,11-dimethylbenzo[6,7]phenanthro[3,4-b]oxirene-2,3-diol [cytosol] + (1R)-hydroxy-(2R)-glutathionyl-1,2-dihydronaphthalene [cytosol] + (1S)-hydroxy-(2S)-glutathionyl-1,2-dihydronaphthalene [cytosol] + 1,2-dihydroxy-3,4-epoxy-1,2,3,4-tetrahydronaphthalene [cytosol] + 1,2-naphthoquinone [cytosol] + 1,4-naphthoquinone [cytosol] + 1-naphthylamine [cytosol] + 1-nitro-5,6-dihydroxy-dihydronaphthalene [cytosol] + 1-nitro-5-glutathionyl-6-hydroxy-5,6-dihydronaphthalene [cytosol] + 1-nitro-5-hydroxy-6-glutathionyl-5,6-dihydronaphthalene [cytosol] + 1-nitro-7-glutathionyl-8-hydroxy-7,8-dihydronaphthalene [cytosol] + 1-nitro-7-hydroxy-8-glutathionyl-7,8-dihydronaphthalene [cytosol] + 2,2-dichloro-1,1-ethanediol [cytosol] + 2,3-dihydro-2-S-glutathionyl-3-hydroxy bromobenzene [cytosol] + 2-bromophenol [cytosol] + 3,4-dihydro-3-hydroxy-4-S-glutathionyl bromobenzene [cytosol] + 3-succinoylpyridine [cytosol] + 4-(methylnitrosamino)-1-(1-oxido-3-pyridinyl)-1-butanone [cytosol] + 4-(methylnitrosamino)-1-(3-pyridyl)-1-butanol glucuronide [cytosol] + 4-(methylnitrosamino)-1-(3-pyridyl-N-oxide)-1-butanol [cytosol] + 4,5-dihydro-4-hydroxy-5-S-glutathionyl-benzo[a]pyrene [cytosol] + 4-bromo-3,5-cyclohexadiene-1,2-dione [cytosol] + 6-[2,3-dihydroxy-1-(hydroxymethyl)propyl]-1,2-dihydro-7-hydroxy-9-methoxy-cyclopenta[c][1]benzopyran-3,4-dione [cytosol] + 7,8-dihydro-7-hydroxy-8-S-glutathionyl-benzo[a]pyrene [cytosol] + 7-hydroxymethyl-12-methylbenz[a]anthracene sulfate [cytosol] + 9-hydroxybenzo[a]pyrene-4,5-oxide [cytosol] + aflatoxin B1-endo-8,9-epoxide [cytosol] + aflatoxin B1-exo-8,9-epoxide-GSH [cytosol] + aflatoxin M1-8,9-epoxide [cytosol] + aflatoxin Q1 [cytosol] + benzo[a]pyrene-7,8-dihydrodiol-9,10-oxide [cytosol] + dichloroacetate [cytosol] + gamma-hydroxy-3-pyridinebutanoate [cytosol] + 2 hydrobromic acid [cytosol] + hydrochloride [cytosol] + nitrogen [cytosol] + NNAL-N-glucuronide [cytosol] + N-nitrosomethanamine [cytosol] + S-(1,2-dichlorovinyl)glutathione [cytosol] + S-(2,2-dichloro-1-hydroxy)ethyl glutathione [cytosol] + S-(2-hydroxyethyl)glutathione [cytosol] + trans-5,6-dihydro-5,6-dihydroxy-7,12-dimethylbenz[a]anthracene [cytosol] + trichloroethanol glucuronide [cytosol] => xenobiotics [extracellular] | several | - | - | -
MAR00036 | (11R)-HPETE [cytosol] + (13E)-11alpha-hydroxy-9,15-dioxoprost-13-enoate [cytosol] + (13E)-tetranor-16-carboxy-LTE4 [peroxisome] + (18R)-HEPE [cytosol] + 10,11-dihydro-12R-hydroxy-LTC4 [cytosol] + 10,11-dihydro-12R-hydroxy-LTC4 [mitochondria] + 10,11-dihydro-12R-hydroxy-LTC4 [peroxisome] + 10-HETE [cytosol] + 10-HETE [endoplasmic reticulum] + 10-hydroxy-octadec-(12Z)-enoate-9-beta-D-glucuronide [cytosol] + 10-hydroxy-octadec-(12Z)-enoate-9-beta-D-glucuronide [endoplasmic reticulum] + 11,12,15-THETA [cytosol] + 11,12-DHET [cytosol] + 11,12-dihydroxy-(5E,7E,9E,14Z)-eicosatetraenoate [cytosol] + 11,14,15-THETA [cytosol] + 11,15-cyclo-8,12,14-trihydroxy-(5Z,9E)-eicosadienoic acid [cytosol] + 11beta-hydroxyandrost-4-ene-3,17-dione [cytosol] + 11beta-hydroxyandrost-4-ene-3,17-dione [mitochondria] + 11beta-hydroxyandrost-4-ene-3,17-dione [endoplasmic reticulum] + 11-dehydro-thromboxane B2 [cytosol] + 11-HETE [cytosol] + 11-HpODE [cytosol] + 11-trans-LTE4 [cytosol] + 12(R)-HPETE [cytosol] + 12(S)-HHT [cytosol] + 12,20-diHETE [cytosol] + 12,20-diHETE [endoplasmic reticulum] + 12,20-dioxo-LTB4 [cytosol] + 12-epi-LTB4 [cytosol] + 12-hetre [cytosol] + 12-hydroperoxyeicosatetraenoate-glyceryl-ester [cytosol] + 12-hydroxy-13-O-D-glucuronoside-octadec-(9Z)-enoate [cytosol] + 12-hydroxy-13-O-D-glucuronoside-octadec-(9Z)-enoate [endoplasmic reticulum] + 12-hydroxy-arachidonate [endoplasmic reticulum] + 12-O-D-glucuronoside-13-hydroxyoctadec-(9Z)-enoate [cytosol] + 12-O-D-glucuronoside-13-hydroxyoctadec-(9Z)-enoate [endoplasmic reticulum] + 12-oxo-10,11-dihydro-20-COOH-LTB4 [cytosol] + 12-oxo-10,11-dihydro-20-COOH-LTB4 [endoplasmic reticulum] + 12-oxo-c-LTB3 [endoplasmic reticulum] + 12-oxoETE [cytosol] + 13(S)-HODE [cytosol] + 13,14-dihydro-15-keto-PGD2 [cytosol] + 13,14-dihydro-lipoxin A4 [cytosol] + 13-cis-retinoyl-beta-D-glucuronide [endoplasmic reticulum] + 13-HETE [cytosol] + 14,15-DHET [cytosol] + 14,15-EET [endoplasmic reticulum] + 15(S)-HEPE [cytosol] + 15(S)-HETrE [cytosol] + 15-deoxy-delta-12,14-PGD2 [cytosol] + 15-deoxy-delta-12,14-PGJ2 [cytosol] + 15-deoxy-PGD2 [cytosol] + 15-epi-lipoxin A4 [cytosol] + 15-epi-lipoxin A4 [peroxisome] + 15-epi-lipoxin A4 [endoplasmic reticulum] + 15-epi-lipoxin A5 [cytosol] + 15-epi-lipoxin A5 [peroxisome] + 15-epi-lipoxin A5 [endoplasmic reticulum] + 15-epi-lipoxin B4 [cytosol] + 15-epi-lipoxin B4 [peroxisome] + 15-epi-lipoxin B4 [endoplasmic reticulum] + 15-epi-lipoxin B5 [cytosol] + 15-epi-lipoxin B5 [peroxisome] + 15-epi-lipoxin B5 [endoplasmic reticulum] + 15-keto-prostaglandin F2alpha [cytosol] + 15-oxo-prostaglandin E2-glyceryl ester [cytosol] + 16(R)-HETE [cytosol] + 16,18-oxo-18-CoA-dinor-LTE4 [peroxisome] + 17-HETE [cytosol] + 18-COOH-LTB4 [mitochondria] + 18-COOH-LTE4 [peroxisome] + 18-HETE [cytosol] + 18-hydroxy-arachidonate [endoplasmic reticulum] + 19(S)-HETE [cytosol] + 20-hydroxy-5S-HETE [cytosol] + 20-hydroxy-LTB5 [cytosol] + 20-hydroxy-LTB5 [endoplasmic reticulum] + 20-OH-hepoxilin A3 [cytosol] + 20-OH-hepoxilin A3 [endoplasmic reticulum] + 20-trihydroxy-LTB4 [cytosol] + 3(S),10(R)-OH-octadeca-6-trans-4,12-cis-trienoate [mitochondria] + 3(S),10(R)-OH-octadeca-6-trans-4,12-cis-trienoate [peroxisome] + 5(S),6(S)-epoxy-15(R)-HEPE [nucleus] + 5(S)-HEPE [peroxisome] + 5(S)-HpEPE [nucleus] + 5,12,18R-TriHEPE [cytosol] + 5,12,20-TriHETE [cytosol] + 5,12-dihydroxy-(6E)-LTB5 [cytosol] + 5,15-DiHETE [cytosol] + 5,6-DHET [cytosol] + 5,6-EET [endoplasmic reticulum] + 5,6-epoxy-(8Z)-tetradecenoic acid [cytosol] + 5-oxo-12(R)-hydroxy-eicosa-(8E,10E,14Z)-trienoyl-CoA [cytosol] + 5-oxo-12(R)-hydroxy-eicosa-(8E,10E,14Z)-trienoyl-CoA [endoplasmic reticulum] + 5-oxo-12(S)-hydroxy-eicosa-(8E,10E,14Z)-trienoyl-CoA [cytosol] + 5-oxo-12(S)-hydroxy-eicosa-(8E,10E,14Z)-trienoyl-CoA [endoplasmic reticulum] + 6,7-dihydro-12-epi-LTB4 [cytosol] + 6,7-dihydro-12-epi-LTB4 [mitochondria] + 6,7-dihydro-12-epi-LTB4 [peroxisome] + 6,7-dihydro-LTB4 [cytosol] + 6,7-dihydro-LTB4 [mitochondria] + 6,7-dihydro-LTB4 [peroxisome] + 6,7-dihydro-LTB4 [endoplasmic reticulum] + 6-oxo-prostaglandin E1 [cytosol] + 6-oxo-prostaglandin F1alpha [endoplasmic reticulum] + 6-trans-12-epi-LTB4 [cytosol] + 6-trans-12-epi-LTB4 [mitochondria] + 6-trans-12-epi-LTB4 [peroxisome] + 6-trans-LTB4 [cytosol] + 6-trans-LTB4 [mitochondria] + 6-trans-LTB4 [peroxisome] + 7-HETE [cytosol] + 8(S)-HETE [cytosol] + 8,9-DHET [cytosol] + 8,9-EET [endoplasmic reticulum] + 8,9-epoxy-(5Z)-tetradecenoic acid [cytosol] + 8-HETE [cytosol] + 9-HETE [cytosol] + hepoxilin A3-c [cytosol] + hepoxilin A3-c [peroxisome] + leukotriene D5 [cytosol] + lipoxin A4 [nucleus] + lipoxin A4 [peroxisome] + lipoxin A4 [endoplasmic reticulum] + lipoxin B4 [peroxisome] + lipoxin B4 [endoplasmic reticulum] + malonic-dialdehyde [cytosol] + N-acetyl-LTE4 [cytosol] + N-acetyl-LTE4 [nucleus] + omega-carboxy-trinor-LTB4 [mitochondria] + omega-carboxy-trinor-LTB4 [peroxisome] + prostaglandin E2 [endoplasmic reticulum] + prostaglandin E3 [nucleus] + prostaglandin H1 [endoplasmic reticulum] + prostaglandin J2 [endoplasmic reticulum] + prostaglandin-PGB2-glyceryl ester [cytosol] + prostaglandin-PGE2-1-glyceryl ester [cytosol] + prostaglandin-PGE2-3-glyceryl ester [cytosol] + S-(11-hydroxy-9-deoxy-delta12-PGD2)-glutathione [cytosol] + S-(11-OH-9-deoxy-delta9,12-PGD2)-glutathione [cytosol] + S-(PGA1)-glutathione [cytosol] + S-(PGA2)-glutathione [cytosol] + S-(PGJ2)-glutathione [cytosol] + trioxilin A3 [cytosol] + trioxilin A3 [peroxisome] + trioxilin A3 [endoplasmic reticulum] + trioxilin B3 [cytosol] => arachidonate derivatives [extracellular] | several | - | - | -
MAR00037 | 16alpha-hydroxyestrone [cytosol] + 16alpha-hydroxyestrone [endoplasmic reticulum] + 19-hydroxytestosterone [endoplasmic reticulum] + 21-hydroxyallopregnanolone [cytosol] + 27alpha-hydroxy-7-dehydrocholesterol [cytosol] + 2-hydroxy-17beta-estradiol-1-S-glutathione [cytosol] + 2-hydroxy-17beta-estradiol-1-S-glutathione [mitochondria] + 2-hydroxy-17beta-estradiol-1-S-glutathione [peroxisome] + 2-hydroxy-17beta-estradiol-1-S-glutathione [endoplasmic reticulum] + 2-hydroxy-17beta-estradiol-4-S-glutathione [cytosol] + 2-hydroxy-17beta-estradiol-4-S-glutathione [mitochondria] + 2-hydroxy-17beta-estradiol-4-S-glutathione [peroxisome] + 2-hydroxy-17beta-estradiol-4-S-glutathione [endoplasmic reticulum] + 2-hydroxy-3-methoxy-17beta-estradiol [cytosol] + 2-hydroxy-3-methoxyestrone [cytosol] + 2-hydroxyestradiol-17beta [lysosome] + 2-hydroxyestradiol-17beta [endoplasmic reticulum] + 2-hydroxyestrone-1-S-glutathione [cytosol] + 2-hydroxyestrone-1-S-glutathione [mitochondria] + 2-hydroxyestrone-1-S-glutathione [peroxisome] + 2-hydroxyestrone-1-S-glutathione [endoplasmic reticulum] + 2-hydroxyestrone-4-S-glutathione [cytosol] + 2-hydroxyestrone-4-S-glutathione [mitochondria] + 2-hydroxyestrone-4-S-glutathione [peroxisome] + 2-hydroxyestrone-4-S-glutathione [endoplasmic reticulum] + 2-methoxyestradiol-17beta [cytosol] + 2-methoxyestrone [cytosol] + 2-methoxyestrone [endoplasmic reticulum] + 3alpha,7alpha,12alpha,25-tetrahydroxy-5beta-cholestane-24-one [endoplasmic reticulum] + 3-monoiodo-L-thyronine [endoplasmic reticulum] + 3-O-methyldopa [cytosol] + 4-(2-amino-3-hydroxyphenyl)-4-oxobutanoic acid-O-glucoside [cytosol] + 4-(methylnitrosamino)-1-(1-oxido-3-pyridinyl)-1-butanone [cytosol] + 4,6,7-trihydroxy-1,2,3,4-tetrahydroisoquinoline [cytosol] + 4,6-dihydroxyquinoline [cytosol] + 4,8-dihydroxyquinoline [cytosol] + 4-hydroxy-17beta-estradiol-2-S-glutathione [cytosol] + 4-hydroxy-17beta-estradiol-2-S-glutathione [mitochondria] + 4-hydroxy-17beta-estradiol-2-S-glutathione [peroxisome] + 4-hydroxy-17beta-estradiol-2-S-glutathione [endoplasmic reticulum] + 4-hydroxy-2-nonenal [cytosol] + 4-hydroxyestrone-2-S-glutathione [cytosol] + 4-hydroxyestrone-2-S-glutathione [mitochondria] + 4-hydroxyestrone-2-S-glutathione [peroxisome] + 4-hydroxyestrone-2-S-glutathione [endoplasmic reticulum] + 4-methoxy-17beta-estradiol [cytosol] + 4-methoxyestrone [cytosol] + allopregnanolone [cytosol] + estrone-2,3-semiquinone [endoplasmic reticulum] + estrone-3,4-semiquinone [endoplasmic reticulum] + methaneselenol [cytosol] => steroids [extracellular] | several | - | - | -
Generic Human Biomass Reaction | 0.505626 alanine [cytosol] + 0.35926 arginine [cytosol] + 0.279425 asparagine [cytosol] + 0.352607 aspartate [cytosol] + 20.7045 ATP [cytosol] + 0.020401 cholesterol [cytosol] + 0.011658 CL pool [cytosol] + 0.039036 CTP [cytosol] + 0.046571 cysteine [cytosol] + 0.013183 dATP [nucleus] + 0.009442 dCTP [nucleus] + 0.009898 dGTP [nucleus] + 0.013091 dTTP [nucleus] + 0.275194 glucose-6-phosphate [cytosol] + 0.385872 glutamate [cytosol] + 0.325996 glutamine [cytosol] + 0.538891 glycine [cytosol] + 0.036117 GTP [cytosol] + 20.6508 H2O [cytosol] + 0.126406 histidine [cytosol] + 0.286078 isoleucine [cytosol] + 0.545544 leucine [cytosol] + 0.592114 lysine [cytosol] + 0.153018 methionine [cytosol] + 0.154463 PC-LD pool [cytosol] + 0.055374 PE-LD pool [cytosol] + 0.259466 phenylalanine [cytosol] + 0.023315 PI pool [cytosol] + 0.412484 proline [cytosol] + 0.005829 PS-LD pool [cytosol] + 0.392525 serine [cytosol] + 0.017486 SM pool [cytosol] + 0.31269 threonine [cytosol] + 0.013306 tryptophan [cytosol] + 0.159671 tyrosine [cytosol] + 0.053446 UTP [cytosol] + 0.352607 valine [cytosol] + 0.002914 PG-CL pool [cytosol] => 20.6508 ADP [cytosol] + 20.6508 H+ [cytosol] + 20.6508 Pi [cytosol] + biomass [cytosol] | several | - | - | - Closed in the default model.
Biomass maintenance reaction without replication precursors | 0.50563 alanine + 0.35926 arginine + 0.27942 asparagine + 0.35261 aspartate + 20.7045 ATP + 0.020401 cholesterol + 0.011658 CL pool + 0.039036 CTP + 0.046571 cysteine + 0.27519 glucose-6-phosphate + 0.38587 glutamate + 0.326 glutamine + 0.53889 glycine + 0.036117 GTP + 20.6508 H2O + 0.12641 histidine + 0.28608 isoleucine + 0.54554 leucine + 0.59211 lysine + 0.15302 methionine + 0.15446 PC-LD pool + 0.055374 PE-LD pool + 0.25947 phenylalanine + 0.023315 PI pool + 0.41248 proline + 0.005829 PS-LD pool + 0.39253 serine + 0.017486 SM pool + 0.31269 threonine + 0.013306 tryptophan + 0.15967 tyrosine + 0.053446 UTP + 0.35261 valine + 0.002914 PG-CL pool => 20.6508 ADP + 20.6508 H+ + 20.6508 Pi + biomass | cytosol | - | - | - Closed in the default model.
Biomass maintenance reaction without replication, transcription, and translation precursors | 20.7045 ATP + 0.020401 cholesterol + 0.011658 CL pool + 0.27519 glucose-6-phosphate + 20.6508 H2O + 0.15446 PC-LD pool + 0.055374 PE-LD pool + 0.023315 PI pool + 0.005829 PS-LD pool + 0.017486 SM pool + 0.002914 PG-CL pool => 20.6508 ADP + 20.6508 H+ + 20.6508 Pi + biomass | cytosol | - | - | - Closed in the default model.
Protein pool for biomass reaction | 0.0721 glycyl-tRNA(gly) + 0.0801 L-alanyl-tRNA(ala) + 0.0512 L-arginyl-tRNA(arg) + 0.0375 L-asparaginyl-tRNA(asn) + 0.0556 L-aspartyl-tRNA(asp) + 0.0183 L-cysteinyl-tRNA(cys) + 0.0428 L-glutaminyl-tRNA(gln) + 0.0783 L-glutamyl-tRNA(glu) + 0.0228 L-histidyl-tRNA(his) + 0.0442 L-isoleucyl-tRNA(ile) + 0.0911 L-leucyl-tRNA(leu) + 0.0719 L-lysyl-tRNA(lys) + 0.0222 L-methionyl-tRNA(met) + 0.0368 L-phenylalanyl-tRNA(phe) + 0.051 L-prolyl-tRNA(pro) + 0.0661 L-seryl-tRNA(ser) + 0.0535 L-threonyl-tRNA(thr) + 0.0098 L-tryptophanyl-tRNA(trp) + 0.0281 L-tyrosyl-tRNA(tyr) + 0.0667 L-valyl-tRNA(val) => 0.0801 tRNA(ala) + 0.0512 tRNA(arg) + 0.0375 tRNA(asn) + 0.0556 tRNA(asp) + 0.0183 tRNA(cys) + 0.0428 tRNA(gln) + 0.0783 tRNA(glu) + 0.0721 tRNA(gly) + 0.0228 tRNA(his) + 0.0442 tRNA(ile) + 0.0911 tRNA(leu) + 0.0719 tRNA(lys) + 0.0222 tRNA(met) + 0.0368 tRNA(phe) + 0.051 tRNA(pro) + 0.0661 tRNA(ser) + 0.0535 tRNA(thr) + 0.0098 tRNA(trp) + 0.0281 tRNA(tyr) + 0.0667 tRNA(val) + protein pool biomass | cytosol | - | - | -
Generic human cell biomass reaction | 45 ATP [cytosol] + 0.0267 DNA [nucleus] + 45 H2O [cytosol] + 0.1124 RNA [cytosol] + 0.4062 glycogen [cytosol] + 5.3375 protein pool biomass [cytosol] + 0.2212 lipid pool biomass [cytosol] + 0.4835 metabolite pool biomass [cytosol] => 45 ADP [cytosol] + 45 H+ [cytosol] + 45 Pi [cytosol] + biomass [cytosol] | several | - | - | -
Lipid pool for biomass reaction | 0.1155 cholesterol + 0.0115 cholesterol-ester pool + 0.0205 CL pool + 0.5029 PC-LD pool + 0.1905 PE-LD pool + 0.0692 PI pool + 0.019 PS-LD pool + 0.0613 SM pool + 0.0096 PG-CL pool => lipid pool biomass | cytosol | - | - | -
Small metabolite pool for biomass reaction | 0.0043 (S)-dihydroorotate + 0.0014 2,3-bisphospho-D-glycerate + 0.0022 3-phospho-D-glycerate + 0.0025 3-phosphoserine + 0.0002 acetyl-CoA + 0.0033 ADP + 0.0046 AKG + 0.0404 alanine + 0.0002 AMP + 0.0015 arginine + 0.0012 asparagine + 0.0865 aspartate + 0.0271 ATP + 0.0034 citrate + 0.0234 CoA + 0.0052 CTP + 0.0005 cysteine + 0.0001 dAMP + 0.0002 dCMP + 0.0094 DHAP + 0.0088 fructose-1,6-bisphosphate + 0.0006 fructose-6-phosphate + 0.0028 fumarate + 0.0008 D-glyceraldehyde 3-phosphate + 0.0002 GDP + 0.0039 glucose-6-phosphate + 0.3694 glutamate + 0.0998 glutamine + 0.0215 glycine + 0.0001 GMP + 0.0179 GSH + 0.0001 GSSG + 0.0039 GTP + 0.0024 histidine + 0.0002 isocitrate + 0.0102 isoleucine + 0.0102 leucine + 0.0029 lysine + 0.0081 malate + 0.0037 methionine + 0.0029 NAD+ + 0.0004 NADH + 0.0002 NADP+ + 0.0004 NADPH + 0.0049 phenylalanine + 0.0102 phenylpyruvate + 0.0071 proline + 0.034 pyruvate + 0.0002 ribose-5-phosphate + 0.0282 serine + 0.0388 threonine + 0.001 tryptophan + 0.0054 tyrosine + 0.0008 UDP + 0.0088 UDP-glucose + 0.0006 UDP-glucuronate + 0.052 UDP-N-acetylglucosamine + 0.0102 UTP + 0.0088 valine => metabolite pool biomass | cytosol | - | - | -
Cofactors and vitamins pool for biomass reaction | 0.0345 11-cis-retinol [cytosol] + 0.0172 18-hydroxy-all-trans-retinoate [cytosol] + 0.0172 18-hydroxy-all-trans-retinoate [endoplasmic reticulum] + 0.0172 24-oxo-1alpha,23,25-trihydroxyvitamin D3 [cytosol] + 0.0172 24-oxo-1alpha,23,25-trihydroxyvitamin D3 [mitochondria] + 0.0172 25-hydroxyvitamin D3-26,23-lactone [cytosol] + 0.0172 25-hydroxyvitamin D3-26,23-lactone [mitochondria] + 0.0345 3-carboxy-alpha-chromanol [cytosol] + 0.0172 4-hydroxyvitamin A1 [cytosol] + 0.0172 4-hydroxyvitamin A1 [endoplasmic reticulum] + 0.0172 4-OH-13-cis-retinal [cytosol] + 0.0172 4-OH-13-cis-retinal [endoplasmic reticulum] + 0.0172 4-OH-retinal [cytosol] + 0.0172 4-OH-retinal [endoplasmic reticulum] + 0.0345 4-oxo-13-cis-retinoate [endoplasmic reticulum] + 0.0172 4-oxo-9-cis-retinal [cytosol] + 0.0172 4-oxo-9-cis-retinal [endoplasmic reticulum] + 0.0172 4-oxo-9-cis-retinoyl-beta-glucuronide [cytosol] + 0.0172 4-oxo-9-cis-retinoyl-beta-glucuronide [endoplasmic reticulum] + 0.0172 4-oxo-all-trans-retinoate [cytosol] + 0.0172 4-oxo-all-trans-retinoate [endoplasmic reticulum] + 0.0345 4-oxoretinol [cytosol] + 0.0345 5,8-epoxy-13-cis-retinoate [cytosol] + 0.0345 9-cis-retinol [cytosol] + 0.0345 biotin [cytosol] + 0.0345 cobamide-coenzyme [mitochondria] + 0.0345 FADH2 [cytosol] + 0.0345 gamma-CEHC-glucuronide [cytosol] + 0.0345 heme [mitochondria] + 0.0345 L-carnitine [cytosol] + 0.0345 lipoic acid [cytosol] + 0.0345 N-retinylidene-N-retinylethanolamine [cytosol] + 0.0345 pyridoxal-phosphate [cytosol] + 0.0345 riboflavin [cytosol] + 0.0345 tetrahydrobiopterin [cytosol] + 0.0345 THF [cytosol] + 0.0345 thiamin-PP [cytosol] + 0.0345 ubiquinol [mitochondria] => cofactor pool biomass [cytosol] | several | - | - | -

Subsystem: Artificial reactions